Cobalamin transport and metabolism - Hymenobacter sp. DG25B
KEGG pathway hyd04980
Organism: Hymenobacter sp. DG25B (Prokaryotes > Bacteria > Bacteroidota > Hymenobacter)
Projected from a reference pathway through KEGG orthologs, so not all of it need apply to this organism.
Class: Organismal Systems > Digestive system

## Interactions and regulation (reference wiring, genes placed by orthology)
- PK28_14060 [MMAB] activates Cob(II)alamin by binding.
- Cobamide coenzyme activates PK28_14170 [MUT]/PK28_14175 [MUT].
- Cobamide coenzyme binds PK28_14230 [MMAA].
- PK28_14230 [MMAA] binds PK28_14170 [MUT]/PK28_14175 [MUT].

## Genes
- PK28_14060: cob(I)yrinic acid a c-diamide adenosyltransferase [K00798; EC 2.5.1.17]
- PK28_14230: protein kinase [K07588; EC 3.6.5.-]
- PK28_14170: hypothetical protein [K01847; EC 5.4.99.2]
- PK28_14175: methylmalonyl-CoA mutase [K01847; EC 5.4.99.2]
- PK28_00875: methionine synthase [K00548; EC 2.1.1.13]
